NAD Biosynthesis (SMP0412902)

Organism: Escherichia coli O55:H7 str. CB9615
Category: Metabolite Pathway / Metabolic
Propagated by homology from SMP0000849

Summary:
Nicotinamide adenine dinucleotide (NAD) can be biosynthesized from L-aspartic acid. This amino acid reacts with oxygen through an L-aspartate oxidase resulting in a hydrogen ion, hydrogen peroxide and an iminoaspartic acid. The latter compound interacts with dihydroxyacetone phosphate through a quinolinate synthase A, resulting in a phosphate, water, and a quinolic acid. Quinolic acid interacts with phosphoribosyl pyrophosphate and hydrogen ion through a quinolinate phosphoribosyltransferase resulting in pyrophosphate, carbon dioxide and nicotinate beta-D-ribonucleotide. The latter is adenylated through an ATP driven nicotinate-mononucleotide adenylyltransferase releasing a pyrophosphate and resulting in a nicotinic acid adenine dinucleotide. Nicotinic acid adenine dinucleotide is processed through an NAD synthetase, NH3-dependent in two different manners. In the first case, Nicotinic acid adenine dinucleotide interacts with ATP, L-glutamine and water through the enzyme and results in hydrogen ion, AMP, pyrophosphate, L-glutamic acid and NAD. In the second case, Nicotinic acid adenine dinucleotide interacts with ATP and ammonium through the enzyme resulting in a pyrophosphate, AMP, hydrogen ion and NAD. NAD then proceeds to regulate its own pathway by repressing L-aspartate oxidase. As a general rule, most prokaryotes utilize the aspartate de novo pathway, in which the nicotinate moiety of NAD is synthesized from aspartate , while in eukaryotes, the de novo pathway starts with tryptophan.

References:
PMID 2841129, PMID 2187483, PMID 10425677, PMID 8905232, PMID 9278503, PMID 7959070, PMID 8561507, PMID 8202364, PMID 16738553, PMID 3025172, PMID 9097039